Gut microbiome atlas model msp_0651: Propanoate metabolism
Organism: Prevotella sp. Marseille-P4119 (metagenomic species pangenome msp_0651)
7 reactions.
The model file names no subsystems; reactions are grouped by the subsystem or pathway that their identifiers have in BiGG, VMH, KEGG or MetaCyc, so a group may be only a fragment of its pathway.

reaction | equation | compartment | EC | gene rule | PMID
Malonyl-CoA:pyruvate carboxyltransferase | Pyruvate + Malonyl-CoA <-> Acetyl-CoA + Oxaloacetate | cytosol | 2.1.3.1 | - | -
Propane-1,2-diol:NAD+ oxidoreductase | NADH + H+ + L-Lactaldehyde -> NAD + 1,2-Propanediol | cytosol | 1.1.1.77 | - | -
Lactoyl-CoA hydro-lyase | Lactoyl-CoA <-> H2O + Acrylyl-CoA | cytosol | 4.2.1.54 | - | -
Propanoyl-CoA:(acceptor) 2,3-oxidoreductase | Propionyl-CoA + Electron-transferring flavoprotein <-> Acrylyl-CoA + Reduced electron-transferring flavoprotein | cytosol | 1.3.99.3 | - | -
Acetyl-CoA:formate C-acetyltransferase | CoA + 2-Oxobutyrate -> Formate + Propionyl-CoA | cytosol | 2.3.1.54 | - | -
acetyl-CoA:phosphate acetyltransferase | Phosphate + H+ + Propionyl-CoA <-> CoA + Propionyl phosphate | cytosol | 2.3.1.8 | - | -
ATP:acetate phosphotransferase | ADP + Propionyl phosphate -> ATP + H+ + Propionate | cytosol | 2.7.2.1, 2.7.2.15 | - | -